Pyrimidine catabolism in Escherichia coli 2875000
Subsystem of AGORA2 Escherichia coli 2875000, a genome-scale metabolic model of Escherichia coli 2875000, version 2.01. It holds 17 reactions and 21 genes.

reaction | equation | compartment | EC | gene rule | PMID
ATP:2-deoxy-5-hydroxymethylcytidine-5-diphosphate phosphotransferase | 2-Deoxy-5-hydroxymethylcytidine-5-diphosphate + ATP ⇌ 2-Deoxy-5-hydroxymethylcytidine-5-triphosphate + ADP | cytosol | - | WP_000963837.1 | -
ATP:5-hydroxymethyldeoxycytidylate phosphotransferase | 2-Deoxy-5-hydroxymethylcytidine-5-diphosphate + ADP ⇌ 2-Deoxy-5-hydroxymethylcytidine 5-phosphate + ATP | cytosol | - | WP_001695434.1 | -
Cytosine Deaminase | cytosine + H2O + H+ → Ammonium + uracil | cytosol | 3.5.4.1 | WP_001299008.1 or EC2875000_RS20870 | -
Pyrimidine-Nucleoside Phosphorylase (Uracil) | phosphate + Uridine ⇌ alpha-D-Ribose 1-phosphate + uracil | cytosol | 2.4.2.2, 2.4.2.3 | WP_000045180.1 or EC2875000_RS02920 | -
dCTP aminohydrolase (dUMP-forming) | dCTP + 2 H2O → dUMP + Ammonium + Diphosphate | cytosol | - | EC2875000_RS11970 or WP_000553555.1 | -
5-Nucleotidase (dUMP) | dUMP + H2O → Deoxyuridine + phosphate | cytosol | 3.1.3.5, 3.1.3.89 | EC2875000_RS20165 or EC2875000_RS08850 | -
Dihydropyrimidinase (5, 6-Dihydrouracil) | 5,6-dihydrouracil + H2O → N-carbamoyl-beta-alaninate + H+ | cytosol | 3.5.2.2 | WP_001581714.1 or (EC2875000_RS01350 or EC2875000_RS14715) | -
Dihydropyrimidinase (Dihydrothymine) | 5,6-dihydrothymine + H2O → 3-Ureidoisobutyrate + H+ | cytosol | 3.5.2.2 | WP_001581714.1 or (EC2875000_RS14715 or EC2875000_RS01350) | -
DUTP Diphosphatase | dUTP + H2O → dUMP + H+ + Diphosphate | cytosol | 3.6.1.-, 3.6.1.23, 3.6.1.9 | (WP_000976070.1 or EC2875000_RS03850) or (WP_001305111.1 or EC2875000_RS06640 or WP_000892317.1) | -
5-Methylcytosine aminohydrolase | 5-Methylcytosine + H2O + H+ → Ammonium + Thymine | cytosol | 3.5.4.1 | EC2875000_RS20870 or WP_001299008.1 | -
Thymidine Phosphorylase | phosphate + Thymidine ⇌ 2-Deoxy-D-ribose 1-phosphate + Thymine | cytosol | 2.4.2.2, 2.4.2.4 | WP_000477808.1 or EC2875000_RS00140 | -
5-Nucleotidase (UMP) | H2O + UMP → phosphate + Uridine | cytosol | 3.1.3.5 | EC2875000_RS20165 | -
5-Nucleotidase (dCMP) | dCMP + H2O → Deoxycytidine + phosphate | cytosol | 3.1.3.5, 3.1.3.89 | EC2875000_RS20165 | -
Deoxycytidine Deaminase | Deoxycytidine + H2O + H+ → Deoxyuridine + Ammonium | cytosol | 3.5.4.5 | (WP_000553555.1 or EC2875000_RS11970) or EC2875000_RS19945 | -
5-Nucleotidase (CMP) | CMP + H2O → Cytidine + phosphate | cytosol | 3.1.3.5, 3.1.3.91 | EC2875000_RS20165 | -
Cytidine Deaminase | Cytidine + H2O + H+ → Ammonium + Uridine | cytosol | 3.5.4.5 | (WP_000553555.1 or EC2875000_RS11970) or EC2875000_RS19945 | -
5-Nucleotidase (dTMP) | dTMP + H2O → phosphate + Thymidine | cytosol | 3.1.3.35, 3.1.3.5, 3.1.3.89 | EC2875000_RS20165 | -